One subsystem of bsubtilis (hollowjellyfish0405/GEM-Analysis-gapseq-AlphaGEM-Zebrafish), a genome-scale metabolic model of an organism or community that the file does not name: 3 reactions and 2 genes.

1. L-Leucine:2-oxoglutarate aminotransferase, EC 2.6.1.42
   2-Oxoglutarate + L-Leucine <-> L-Glutamate + 4MOP  (cytosol)
   Genes: sp_O31461_O31461 or sp_P39576_P39576

2. L-Valine:2-oxoglutarate aminotransferase, EC 2.6.1.42
   2-Oxoglutarate + L-Valine <-> L-Glutamate + 3-Methyl-2-oxobutanoate  (cytosol)
   Genes: sp_O31461_O31461 or sp_P39576_P39576

3. L-Isoleucine:2-oxoglutarate aminotransferase, EC 2.6.1.42
   2-Oxoglutarate + L-Isoleucine <-> L-Glutamate + 3MOP  (cytosol)
   Genes: sp_O31461_O31461 or sp_P39576_P39576

Subsystem: L-alanine biosynthesis I